One subsystem of AGORA2 Escherichia coli KTE217, a genome-scale metabolic model of Escherichia coli KTE217, version 2.01: 85 reactions and 73 genes.

reaction | equation | compartment | EC | gene rule | PMID
2,3-Cyclic UMP 3-nucleotidohydrolase | 2,3-cyclic UMP(1-) + H2O → 3-UMP(2-) + H+ | cytosol | 3.1.4.16 | A179_RS20350 | -
2,3-Cyclic CMP 3-nucleotidohydrolase | 2,3-Cyclic CMP + H2O → 3-cmp + H+ | cytosol | 3.1.4.16 | A179_RS20350 | -
2,3-Cyclic AMP 3-nucleotidohydrolase | 2,3-Cyclic AMP + H2O → 3-AMP(2-) + H+ | cytosol | 3.1.4.16 | A179_RS20350 | -
2,3-Cyclic GMP 3-nucleotidohydrolase | 2,3-Cyclic GMP + H2O → 3-GMP + H+ | cytosol | 3.1.4.16 | A179_RS20350 | -
Adenylate Kinase | AMP + ATP ⇌ 2 ADP | cytosol | 2.7.4.3 | 1181763.3.1359_17.peg | -
adenylate kinase (Inorganic triphosphate) | AMP + triphosphate(5-) ⇌ ADP + Diphosphate | cytosol | 2.7.4.3 | A179_RS16430 or WP_001313630.1 | -
Adentylate Kinase (GTP) | AMP + GTP ⇌ ADP + GDP | cytosol | 2.7.4.10, 2.7.4.4 | 1181763.3.1359_17.peg | -
Adenylate Cyclase | ATP → 3,5-cyclic AMP(1-) + Diphosphate | cytosol | 4.6.1.1 | (WP_000281691.1 or A179_RS22670 or A179_RS03615) or (WP_000281691.1 or A179_RS22670 or A179_RS03615) | -
3, 5-Cyclic-Nucleotide Phosphodiesterase | 3,5-cyclic AMP(1-) + H2O → AMP + H+ | cytosol | 3.1.4.17, 3.1.4.53 | A179_RS03730 | -
ADPribose Diphosphatase | ADPribose + H2O → AMP + 2 H+ + alpha-D-Ribose 5-phosphate | cytosol | 3.6.1.13 | WP_000917117.1 or A179_RS03720 | -
AMP nucleosidase | AMP + H2O → Adenine + alpha-D-Ribose 5-phosphate | cytosol | 3.2.2.4 | WP_001060231.1 or A179_RS09400 | -
adenine deaminase | Adenine + H2O + H+ → Hypoxanthine + Ammonium | cytosol | 3.5.4.2 | WP_001065674.1 or A179_RS00465 | -
hypoxanthine dehydrogenase | H2O + Hypoxanthine + NAD+ → H+ + NADH + Xanthine | cytosol | 1.17.1.4 | A179_RS04735 or A179_RS04730 or A179_RS04725 | -
Purine-Nucleoside Phosphorylase (Xanthosine) | phosphate + xanthosine ⇌ alpha-D-Ribose 1-phosphate + Xanthine | cytosol | 2.4.2.-, 2.4.2.1 | A179_RS19590 or A179_RS07050 or (WP_000283878.1 or WP_000224879.1) | -
Purine-Nucleoside Phosphorylase (Adenosine) | Adenosine + phosphate ⇌ Adenine + alpha-D-Ribose 1-phosphate | cytosol | 2.4.2.1 | A179_RS19590 or A179_RS07050 or (WP_000224879.1 or WP_000283878.1) | -
Ap4A hydrolase | P(1),P(4)-bis(5-adenosyl) tetraphosphate(4-) + H2O → 2 ADP + 2 H+ | cytosol | 3.6.1.41 | A179_RS19250 | -
3, 5-Bisphosphate Nucleotidase | H2O + adenosine 3,5-bismonophosphate(4-) → AMP + phosphate | cytosol | 3.1.3.7, 3.1.3.97 | A179_RS20345 | -
3,5-Cyclic-nucleotide 5-nucleotidohydrolase | 3,5-Cyclic nucleotide + H2O ⇌ Nucleoside 5-phosphate | cytosol | - | A179_RS03730 | -
ATPcytidine 5-Phosphotransferase | ATP + Cytidine → ADP + CMP + H+ | cytosol | 2.7.1.213, 2.7.1.48 | A179_RS08895 or WP_001295424.1 or (A179_RS05105 or WP_000808363.1) | -
cytidine kinase (GTP) | Cytidine + GTP → CMP + GDP + H+ | cytosol | 2.7.1.213, 2.7.1.48 | A179_RS08895 or WP_001295424.1 or (A179_RS05105 or WP_000808363.1) | -
Cytidylate Kinase (CMP) | ATP + CMP ⇌ ADP + CDP | cytosol | 2.7.4.14, 2.7.4.25 | WP_001524427.1 or A179_RS14355 | -
adenylate kinase (CTP) | AMP + CTP ⇌ ADP + CDP | cytosol | - | 1181763.3.1359_17.peg | -
Nucleoside-Diphosphate Kinase (ATP:CDP) | ATP + CDP ⇌ ADP + CTP | cytosol | 2.7.4.6 | A179_RS06350 or WP_000963841.1 | -
dCTP deaminase | CTP + H2O + H+ → Ammonium + UTP | cytosol | 3.5.4.13 | WP_001234767.1 or A179_RS08900 | -
CTP Synthase (NH3) | ATP + Ammonium + UTP → ADP + CTP + 2 H+ + phosphate | cytosol | 6.3.4.2 | A179_RS05210 or (A179_RS03080 or WP_000207680.1) | -
ribonucleoside-triphosphate reductase (CTP) | CTP + Reduced thioredoxin → dCTP + H2O + Oxidized thioredoxin | cytosol | 1.17.4.2 | A179_RS20250 | -
adenylate kinase (dCTP) | AMP + dCTP ⇌ ADP + dCDP | cytosol | - | 1181763.3.1359_17.peg | -
Cytidylate Kinase (dCMP) | ATP + dCMP ⇌ ADP + dCDP | cytosol | 2.7.4.13, 2.7.4.14, 2.7.4.25 | WP_001524427.1 or A179_RS14355 | -
Nucleoside-Diphosphate Kinase (ATP:dCDP) | ATP + dCDP ⇌ ADP + dCTP | cytosol | 2.7.4.6 | A179_RS06350 or WP_000963841.1 | -
dCTP deaminase | dCTP + H2O + H+ → dUTP + Ammonium | cytosol | 3.5.4.13 | A179_RS08900 or WP_001234767.1 | -
adenylate kinase (dUTP) | AMP + dUTP ⇌ ADP + dUDP | cytosol | - | 1181763.3.1359_17.peg | -
Nucleoside-Diphosphate Kinase (ATP:dUDP) | ATP + dUDP ⇌ ADP + dUTP | cytosol | 2.7.4.6 | A179_RS06350 or WP_000963841.1 | -
ATP:dUMP Phosphotransferase | ATP + dUMP ⇌ ADP + dUDP | cytosol | 3.2.1.18 | A179_RS21000 or A179_RS00640 or WP_001295237.1 | -
UTPcytidine 5-phosphotransferase | Cytidine + UTP → CMP + H+ + UDP | cytosol | 2.7.1.48 | A179_RS08895 or WP_001295424.1 or (WP_000808363.1 or A179_RS05105) | -
Nucleoside-Diphosphate Kinase (ATP:UDP) | ATP + UDP ⇌ ADP + UTP | cytosol | 2.7.4.6 | 1181763.3.3476_16.peg | -
ribonucleoside-triphosphate reductase (UTP) | Reduced thioredoxin + UTP → dUTP + H2O + Oxidized thioredoxin | cytosol | 1.17.4.2 | A179_RS20250 | -
Uridine triphosphate:AMP phosphotransferase | AMP + UTP ⇌ ADP + UDP | cytosol | 2.7.4.10 | 1181763.3.1359_17.peg | -
Ribonucleoside-Diphosphate Reductase (CDP) | CDP + Reduced thioredoxin → dCDP + H2O + Oxidized thioredoxin | cytosol | 1.17.4.1 | A179_RS08100 or (A179_RS05795 and A179_RS05805 and A179_RS05800) or A179_RS08105 | -
Deoxyguanylate Kinase (dGMP:ATP) | ATP + dGMP ⇌ ADP + dGDP | cytosol | 2.7.4.12, 2.7.4.13, 2.7.4.8 | (WP_001295237.1 or A179_RS21000 or A179_RS00640) or (WP_001295237.1 or A179_RS21000 or A179_RS00640) | -
adenylate kinase (dGTP) | AMP + dGTP ⇌ ADP + dGDP | cytosol | - | 1181763.3.1359_17.peg | -
Nucleoside-Diphosphate Kinase (ATP:dGDP) | ATP + dGDP ⇌ ADP + dGTP | cytosol | 2.7.4.6 | A179_RS06350 or WP_000963841.1 | -
Deoxyuridine Kinase (ATP:Deoxyuridine) | ATP + Deoxyuridine → ADP + dUMP + H+ | cytosol | 2.7.1.145, 2.7.1.21 | (WP_000068076.1 or A179_RS12600) or WP_001173651.1 | -
Thymidylate Synthase | dUMP + 5,10-Methylenetetrahydrofolate → 7,8-Dihydrofolate + dTMP | cytosol | 2.1.1.45 | 1181763.3.3787_20.peg | -
DTMP Kinase | ATP + dTMP → ADP + dTDP | cytosol | 2.7.4.12, 2.7.4.13, 2.7.4.9 | A179_RS13540 or WP_001257002.1 | -
adenylate kinase (dTTP) | AMP + dTTP ⇌ ADP + dTDP | cytosol | - | 1181763.3.1359_17.peg | -
Nucleoside-Diphosphate Kinase (ATP:dTDP) | ATP + dTDP ⇌ ADP + dTTP | cytosol | 2.7.4.6 | A179_RS06350 or WP_000963841.1 | -
Deoxyuridine Phosphorylase | Deoxyuridine + phosphate ⇌ 2-Deoxy-D-ribose 1-phosphate + uracil | cytosol | 2.4.2.1, 2.4.2.2, 2.4.2.3, 2.4.2.4 | A179_RS19590 or (WP_000224879.1 or WP_000283878.1) | -
guanosine-5-triphosphate,3-diphosphate diphosphatase | Guanosine 3-diphosphate 5-triphosphate + H2O → H+ + phosphate + Guanosine 3,5-bis(diphosphate) | cytosol | 3.6.1.40 | WP_001525947.1 or A179_RS22810 | -
guanosine-3,5-bis(diphosphate) 3-diphosphatase | H2O + Guanosine 3,5-bis(diphosphate) → GDP + Diphosphate | cytosol | 3.1.7.2 | A179_RS05200 or A179_RS00630 | -
Inosine hydrolase | H2O + Inosine → Hypoxanthine + D-ribose | cytosol | 3.2.2.8 | A179_RS19360 or A179_RS08465 | -
Nucleoside-Diphosphate Kinase (ATP:GDP) | ATP + GDP ⇌ ADP + GTP | cytosol | 2.7.4.6 | A179_RS06350 or WP_000963841.1 | -
Nucleoside-Diphosphate Kinase (ATP:DIDP) | ATP + dIDP ⇌ ADP + dITP(4-) | cytosol | 2.7.4.6 | WP_000963841.1 | -
ATP:nucleoside-phosphate phosphotransferase | ATP + Nucleoside phosphate ⇌ ADP + Nucleoside diphosphate | cytosol | - | WP_001295237.1 or A179_RS21000 or A179_RS00640 | -
5-Nucleotidase (dAMP) | dAMP(2-) + H2O → 2-deoxyadenosine + phosphate | cytosol | 3.1.3.5, 3.1.3.89 | A179_RS21905 or A179_RS16400 | -
Deoxyadenosine Deaminase | 2-deoxyadenosine + H2O + H+ → Deoxyinosine + Ammonium | cytosol | 3.5.4.4 | WP_001580060.1 or A179_RS11270 | -
5-Nucleotidase (AMP) | AMP + H2O → Adenosine + phosphate | cytosol | 3.1.3.5 | A179_RS16400 or A179_RS21905 | -
Adenosine Kinase | Adenosine + ATP → ADP + AMP + H+ | cytosol | 2.7.1.20, 2.7.1.74 | A179_RS18980 or WP_001269520.1 | -
5-Nucleotidase (dGMP) | dGMP + H2O → Deoxyguanosine + phosphate | cytosol | 3.1.3.5, 3.1.3.89 | A179_RS21905 or A179_RS16400 | -
3, 5-Cyclic-Nucleotide Phosphodiesterase | 3,5-cyclic GMP(1-) + H2O → GMP + H+ | cytosol | 3.1.4.17, 3.1.4.35 | A179_RS03730 | -
Guanylate Kinase (GMP:ATP) | ATP + GMP ⇌ ADP + GDP | cytosol | 2.7.4.8 | (A179_RS00640 or A179_RS21000 or WP_001295237.1) or (A179_RS00640 or A179_RS21000 or WP_001295237.1) | -
guanylate kinase (GMPdATP) | dATP + GMP ⇌ dADP + GDP | cytosol | 2.7.4.8 | WP_001295237.1 or A179_RS00640 or A179_RS21000 | -
adenylate kinase (dATP) | AMP + dATP ⇌ ADP + dADP | cytosol | - | 1181763.3.1359_17.peg | -
Nucleoside-Diphosphate Kinase (ATP:dADP) | ATP + dADP ⇌ ADP + dATP | cytosol | 2.7.4.6 | A179_RS06350 or WP_000963841.1 | -
ATP:AMP Phosphotransferase Ec:2.7.4.11 | ATP + dAMP(2-) ⇌ ADP + dADP | cytosol | 2.7.4.11 | WP_001313630.1 or A179_RS16430 | -
GMP Reductase | GMP + 2 H+ + NADPH → IMP + NADP+ + Ammonium | cytosol | 1.7.1.7 | 1181763.3.812.peg | -
Adenylosuccinate Synthase | L-aspartate + GTP + IMP → N6-(1,2-Dicarboxyethyl)-AMP + GDP + 2 H+ + phosphate | cytosol | 6.3.4.4 | 1181763.3.477.peg | -
IMP Dehydrogenase | H2O + IMP + NAD+ → H+ + NADH + Xanthosine 5-phosphate | cytosol | 1.1.1.205 | 1181763.3.3462_19.peg | -
GMP Synthase | ATP + L-glutamine + H2O + Xanthosine 5-phosphate → AMP + L-glutamate + GMP + 2 H+ + Diphosphate | cytosol | 6.3.5.2 | 1181763.3.3463_17.peg | -
5-Nucleotidase (GMP) | GMP + H2O → Guanosine + phosphate | cytosol | 3.1.3.5 | A179_RS16400 or A179_RS21905 | -
Guanosine ribohydrolase | Guanosine + H2O → Guanine + D-ribose | cytosol | 3.2.2.1 | A179_RS08465 or A179_RS19360 | -
guanosine kinase | ATP + Guanosine → ADP + GMP + H+ | cytosol | 2.7.1.73 | A179_RS16415 | -
Guanosine Aminohydrolase | Guanosine + H2O + H+ ⇌ Ammonium + xanthosine | cytosol | 3.5.4.15 | A179_RS09085 | -
Xanthosine hydrolase | H2O + xanthosine → D-ribose + Xanthine | cytosol | 3.2.2.8 | A179_RS19360 or A179_RS08465 | -
5-Nucleotidase (XMP) | H2O + Xanthosine 5-phosphate → phosphate + xanthosine | cytosol | 3.1.3.5 | A179_RS16400 or A179_RS21905 | -
Ribonucleoside-Diphosphate Reductase (ADP) | ADP + Reduced thioredoxin → dADP + H2O + Oxidized thioredoxin | cytosol | 1.17.4.1 | A179_RS08100 or (A179_RS05800 and A179_RS05805 and A179_RS05795) or A179_RS08105 | -
Ribonucleoside-Diphosphate Reductase (GDP) | GDP + Reduced thioredoxin → dGDP + H2O + Oxidized thioredoxin | cytosol | 1.17.4.1 | A179_RS08100 or (A179_RS05800 and A179_RS05795 and A179_RS05805) or A179_RS08105 | -
Ribonucleoside-Diphosphate Reductase (UDP) | Reduced thioredoxin + UDP → dUDP + H2O + Oxidized thioredoxin | cytosol | 1.17.4.1 | A179_RS08100 or (A179_RS05805 and A179_RS05795 and A179_RS05800) or A179_RS08105 | -
ribonucleoside-triphosphate reductase (ATP) | ATP + Reduced thioredoxin → dATP + H2O + Oxidized thioredoxin | cytosol | 1.17.4.2 | A179_RS20250 | -
ribonucleoside-triphosphate reductase (GTP) | GTP + Reduced thioredoxin → dGTP + H2O + Oxidized thioredoxin | cytosol | 1.17.4.2 | A179_RS20250 | -
Sulfate Adenylyltransferase | ATP + H+ + sulfate → 5-adenylyl sulfate(2-) + Diphosphate | cytosol | 2.7.7.4 | 1181763.3.3683_9.peg or 1181763.3.3684_10.peg | -
Adenylyl-Sulfate Kinase | 5-adenylyl sulfate(2-) + ATP → ADP + H+ + Phosphoadenosine phosphosulfate | cytosol | 2.7.1.25 | 1181763.3.3682.peg | -
Thymidine Kinase (ATP:Thymidine) | ATP + Thymidine → ADP + dTMP + H+ | cytosol | 2.7.1.145, 2.7.1.21 | (A179_RS12600 or WP_000068076.1) or WP_001173651.1 | -
UMP Kinase | ATP + UMP ⇌ ADP + UDP | cytosol | 2.7.4.14, 2.7.4.22, 2.7.4.4 | (WP_001313630.1 or A179_RS16430) or (A179_RS00640 or A179_RS21000 or WP_001295237.1) | -
ITPcytidine 5-phosphotransferase | Cytidine + ITP(3-) → CMP + H+ + IDP(3-) | cytosol | 2.7.4.14 | (A179_RS14355 or WP_001524427.1) or (WP_000808363.1 or A179_RS05105) | -
Nucleoside-Diphosphate Kinase (ATP:IDP) | ATP + IDP(3-) ⇌ ADP + ITP(3-) | cytosol | 2.7.4.6 | A179_RS06350 or WP_000963841.1 | -

Subsystem: Nucleotide interconversion